One subsystem of LPL_RA12 (Devlin-Moyer/macaw), a genome-scale metabolic model of Lactiplantibacillus plantarum WCFS1: 3 reactions and 3 genes.

1. glutamate racemase, EC 5.1.1.3
   L-Glutamate <-> D-Glutamate  (system)
   Genes: lp_2268

2. UDP-N-acetylmuramoyl-L-alanine:D-glutamate ligase(ADP-forming), EC 6.3.2.9
   ATP + D-Glutamate + UDP-N-acetylmuramoyl-L-alanine <-> ADP + Orthophosphate + UDP-N-acetylmuramoyl-L-alanyl-D-glutamate  (system)
   Genes: lp_2197

3. UDP-N-acetylmuramate:L-alanine ligase (ADP-forming), EC 6.3.2.8
   ATP + L-Alanine + UDP-N-acetylmuramate <-> ADP + Orthophosphate + UDP-N-acetylmuramoyl-L-alanine  (system)
   Genes: lp_1462

Genes: lp_2268, lp_2197, lp_1462

Subsystem: D-Glutamine and D-glutamate metabolism